One subsystem of Clostridium_acetobutylicum_ATCC_824_SEED_model (MartinsMednis/ModeRator), a genome-scale metabolic model of Clostridium acetobutylicum ATCC 824: 14 reactions and 14 genes.
The model file names no subsystems; reactions are grouped by the subsystem or pathway that their identifiers have in BiGG, VMH, KEGG or MetaCyc, so a group may be only a fragment of its pathway.

1. Nicotinamide ribonucleotide phosphohydrolase, EC 3.1.3.5
   H2O + Nicotinamide ribonucleotide → Phosphate + H+ + N-Ribosylnicotinamide  (cytosol)
   Genes: (peg.2113) or (peg.522)

2. N-Ribosylnicotinamide:orthophosphate ribosyltransferase, EC 2.4.2.1
   Phosphate + N-Ribosylnicotinamide ⇌ Nicotinamide + Ribose 1-phosphate  (cytosol)
   Genes: peg.2212

3. Nicotinamide amidohydrolase, EC 3.5.1.19
   H2O + Nicotinamide → NH3 + Niacin  (cytosol)
   Genes: peg.1932

4. Nicotinate D-ribonucleoside:orthophosphate ribosyltransferase, EC 2.4.2.1
   Phosphate + Nicotinate D-ribonucleoside ⇌ Niacin + Ribose 1-phosphate  (cytosol)
   Genes: peg.2212

5. Nicotinate D-ribonucleotide:pyrophosphate phosphoribosyltransferase, EC 2.4.2.11
   PPi + Nicotinate ribonucleotide ⇌ H+ + PRPP + Niacin  (cytosol)
   Genes: (peg.1167) or (peg.1934)

6. Nicotinate-nucleotide:pyrophosphate phosphoribosyltransferase, EC 2.4.2.19
   2 H+ + PRPP + Quinolinate → CO2 + PPi + Nicotinate ribonucleotide  (cytosol)
   Genes: peg.1188

7. ATP:nicotinamide-nucleotide adenylyltransferase, EC 2.7.7.1
   ATP + Nicotinate ribonucleotide ⇌ PPi + Deamido-NAD  (cytosol)
   Genes: (peg.1422) or (peg.1935)

8. Deamido-NAD+:L-glutamine amido-ligase (AMP-forming), EC 6.3.5.1
   H2O + ATP + L-Glutamine + Deamido-NAD → NAD + PPi + AMP + L-Glutamate  (cytosol)
   Genes: (peg.1215) or (peg.1936)

9. Deamino-NAD+:ammonia ligase (AMP-forming), EC 6.3.1.5
   ATP + NH3 + Deamido-NAD → NAD + PPi + AMP  (cytosol)
   Genes: (peg.1215) or (peg.1936)

10. Nicotinate D-ribonucleotide phosphohydrolase, EC 3.1.3.5
   H2O + Nicotinate ribonucleotide → Phosphate + H+ + Nicotinate D-ribonucleoside  (cytosol)
   Genes: (peg.2113) or (peg.522)

11. ATP:NAD+ 2'-phosphotransferase, EC 2.7.1.23
   ATP + NAD ⇌ NADP + ADP  (cytosol)
   Genes: peg.2223

12. L-aspartate oxidase, EC 1.4.3.16
   O2 + L-Aspartate → H2O2 + H+ + Iminoaspartate  (cytosol)
   Genes: peg.1189

13. quinolinate synthase, EC 2.5.1.72
   Glycerone-phosphate + Iminoaspartate → 2 H2O + Phosphate + H+ + Quinolinate  (cytosol)
   Genes: peg.1190

14. ATP:nicotinamide-nucleotide adenylyltransferase, EC 2.7.7.1
   ATP + Nicotinamide ribonucleotide ⇌ NAD + PPi  (cytosol)
   Genes: (peg.1422) or (peg.1935)

Genes: peg.1932, peg.1215, peg.1936, peg.1422, peg.1935, peg.2113, peg.522, peg.2223, peg.1189, peg.1188, peg.2212, peg.1190, peg.1167, peg.1934

Subsystem: Nicotinate and nicotinamide metabolism